EMBL GEMs Bacillus pseudofirmus OF4: Exchange and demand reactions
Organism: Bacillus pseudofirmus OF4
162 reactions.

Boundary reactions, extracellular space, both ways: D-Glucose; H2O; 2',3'-Cyclic AMP; 2',3'-Cyclic CMP; 2',3'-Cyclic GMP; 2',3'-Cyclic UMP; H+; 2-Phosphoglycolate; L-Leucine; 3'-AMP; 3'-cmp; 3'-GMP; 3-Methylbutanoic acid; L-alanine-D-glutamate-meso-2,6-diaminoheptanedioate; 3'-UMP; 4-Hydroxybenzaldehyde; L-Alanine; Chloride; Dextrin; L-Arabinose; L Arabinitol; Acetoacetate; Acetaldehyde; N-Acetyl-D-glucosamine; Choline; Phosphate; Adenosine; Ammonium; L-Malate; D-Alanyl-D-alanine; L-Cysteine; D-Alanine; L-Glutamine; Glycine; L-Threonine; L-Arginine; Allantoin; Cys-Gly; Maltose; Maltotriose; N-Acetyl-D-glucosamine(anhydrous)N-Acetylmuramic acid; Fe3+; L-Lysine; Ornithine; L-Aspartate; Potassium; L-Proline; Methanol; R R 2 3 Butanediol; Butanesulfonate; Butyrate (n-C4:0); Benzaldehyde; Benzoate; Calcium; 1,5-Diaminopentane; Choline sulfate; Citrate; Magnesium; Mn2+; Co2+; Zinc; Succinate; CO2; L-Carnitine; Cu2+; Cu+; O2; L-Glutamate; Cytidine; Decanoate (n-C10:0); Deoxycytidine; Dodecanoate (n-C12:0); D-Lactate; Deoxyribose; D-Serine; D-Galacturonate; Hexadecanoate (n-C16:0); Hexadecenoate (n-C16:1); Tetradecanoate (n-C14:0); Ethanolamine; Fe2+; D-Fructose; Fumarate; Sn-Glycero-3-phosphoethanolamine; Galactitol; D-Glucosamine; Reduced glutathione; D-Gluconate; D Gluconate; D-Glucuronate; Glycerol 3-phosphate; Glycine betaine; Glycolate; Glycerol; Oxidized glutathione; Hydrogen peroxide; Guanine; Hydrogen sulfide; 3-hydroxycinnamic acid; Protoheme; Hexanesulfonate; 4-Hydroxyphenylacetate; 3-(3-hydroxy-phenyl)propionate; Hypoxanthine; Taurine; L-Isoleucine; L-Lactate; Laminaribiose; Laminarin (n=30 repeat units, beta -1,3 glc); D-Malate; Maltoheptaose; Two linked disacharide pentapeptide murein units (uncrosslinked, middle of chain); Two disacharide linked murein units, pentapeptide crosslinked tetrapeptide (A2pm->D-ala) (middle of chain); Two disacharide linked murein units, pentapeptide corsslinked tripeptide (A2pm->A2pm) (middle of chain); Three linked disacharide pentapeptide murein units (uncrosslinked, middle of chain); Three disacharide linked murein units (pentapeptide crosslinked tetrapeptide (A2pm->D-ala) tetrapeptide corsslinked tetrapeptide (A2pm->D-ala)) (middle of chain); Two disacharide linked murein units, tetrapeptide corsslinked tetrapeptide (A2pm->D-ala) (middle of chain); Three disacharide linked murein units (tetrapeptide crosslinked tetrapeptide (A2pm->D-ala) & tetrapeptide corsslinked tetrapeptide (A2pm->D-ala)) (middle of chain); Two linked disacharide pentapeptide and tetrapeptide murein units (uncrosslinked, middle of chain); Two linked disacharide tetrapeptide murein units (uncrosslinked, middle of chain); Two linked disacharide tetrapeptide and tripeptide murein units (uncrosslinked, middle of chain); Two linked disacharide pentapeptide and tripeptide murein units (uncrosslinked, middle of chain); Melibiose; L-Methionine; L Methionine S oxide; L methionine R oxide; D-Mannitol; Undecaprenyl-diphospho-N-acetylmuramoyl-(N-acetylglucosamine)-L-ala-D-glu-meso-2,6-diaminopimeloyl-D-ala-D-ala; Undecaprenyl diphosphate; Nitrite; Nitrate; Nitric oxide; Uridine; Octanoate (n-C8:0); Phthiocerol dimycocerosate A (Mtb); (R)-Pantothenate; Propionate (n-C3:0); Phenylpropanoate; Putrescine; Pullulan (n=1200 repeat units, alpha-1,4 and alph-1,6 bounds); Sulfate; Urate; L-Valine; Raffinose; Spermidine; D-Sorbitol; Sulfur; Sucrose; L-tartrate; Thiamin.
Boundary reactions, extracellular space, both ways: Thymidine; Trimethylamine; Trimethylamine N-oxide; Trehalose; Tetradecenoate (n-C14:1); Undecaprenyl phosphate; Uracil.
Boundary reactions, cytosol, leaves the system: P-Cresol; 5'-deoxyribose; Lipoate (protein bound); (2R,4S)-2-methyl-2,3,3,4-tetrahydroxytetrahydrofuran; Siroheme.